One subsystem of AGORA2 Salmonella enterica subsp enterica serovar Agona str 31 H 09, a genome-scale metabolic model of Salmonella enterica subsp enterica serovar Agona str 31 H 09, version 2.01: 17 reactions and 28 genes.

- ADP + beta-L-Aldose 1-phosphate <=> ADP-aldose + hydrogenphosphate in the cytosol. ADP:alpha-D-aldose-1-phosphate adenylyltransferase, encoded by WP_001092269.1.
- Amide + Water <=> R total + Ammonium in the cytosol. Amide hydrolase, encoded by WP_000789870.1 or SA31_RS23525.
- 2,3-bisphosphonato-D-glycerate(5-) + ATP + proton <=> ADP + Cyclic 2,3-bisphospho-D-glycerate + hydrogenphosphate in the cytosol. cyclic 2,3-diphosphoglycerate synthase, encoded by WP_001219244.1 or SA31_RS08375.
- L-arginine + Glyceraldehyde 3-phosphate <=> proton + L-N2-(2-Carboxyethyl)arginine + hydrogenphosphate in the cytosol. D-Glyceraldehyde 3-phosphate phosphatase, encoded by WP_000357288.1 or SA31_RS25130.
- Carbon dioxide + Water <=> proton + Bicarbonate in the cytosol. Carboxylic Acid Dissociation (EC 4.2.1.1), encoded by SA31_RS26105 or WP_000651591.1.
- Peptidylproline-(Omega=0) <=> Peptidylproline-(Omega=180) in the cytosol. Peptidylproline Cis-Trans-Isomerase (EC 5.2.1.8), encoded by WP_000861341.1 or WP_000969432.1.
- N-Substituted-Aminoacyl-tRNA + Water => N-Substituted-Amino-Acid + tRNA in the cytosol. Aminoacyl-tRNA Aminoacylhydrolase (EC 3.1.1.29), encoded by SA31_RS25495.
- Peptide-2-[3-Carboxy-3-(Methylammonio)Propyl]-L-Histidine + S-Adenosyl-L-homocysteine + proton <=> Peptide-2-(3-Carboxy-3-Aminopropyl)-L-Histidine + S-Adenosyl-L-methionine in the cytosol. S-Adenosyl-L-Methionine:2- (3-Carboxy-3-Aminopropyl)-L-Histidine Methyltransferase (EC 2.1.1.98), encoded by WP_000068738.1.
- 2-Oxocarboxylate + proton <=> Aldehyde + Carbon dioxide in the cytosol. 2-Oxo-acid carboxy-lyase, encoded by SA31_RS07720.
- Primary alcohol + Nicotinamide adenine dinucleotide <=> Aldehyde + proton + Nicotinamide adenine dinucleotide - reduced in the cytosol. primary_alcohol:NAD+ oxidoreductase, encoded by SA31_RS18545 or WP_000152567.1 or SA31_RS26470 or WP_000864936.1 or SA31_RS17630.
- 2-Hydroxymethylnaphthalene + Nicotinamide adenine dinucleotide <=> 2-Naphthaldehyde + proton + Nicotinamide adenine dinucleotide - reduced in the cytosol. alcohol:NAD+ oxidoreductase, encoded by WP_000864936.1 or WP_000152567.1 or SA31_RS26470 or SA31_RS17630 or SA31_RS18545.
- 1-Hydroxymethylnaphthalene + Nicotinamide adenine dinucleotide <=> 1-Naphthaldehyde + proton + Nicotinamide adenine dinucleotide - reduced in the cytosol. alcohol:NAD+ oxidoreductase, encoded by SA31_RS18545 or WP_000864936.1 or WP_000152567.1 or SA31_RS26470 or SA31_RS17630.
- Water + Phosphate monoester <=> proton + alcohol + hydrogenphosphate in the cytosol. Orthophosphoric-monoester phosphohydrolase (alkaline optimum), encoded by WP_000985574.1 or WP_000217910.1.
- Nicotinamide adenine dinucleotide + Peptide diphthamide <=> proton + Nicotinamide + Peptide N-(ADP-D-ribosyl)diphthamide in the cytosol. NAD+:peptide-diphthamide N-(ADP-D-ribosyl)transferase, encoded by WP_000477840.1 or SA31_RS24110.
- [Acetyl-CoA carboxylase] phosphate + Water <=> [Acetyl-CoA carboxylase] + proton + hydrogenphosphate in the cytosol. [Acetyl-CoA carboxylase] phosphate phosphohydrolase, encoded by WP_000482226.1.
- Hydrogen peroxide + methanol => formaldehyde + 2 Water in the cytosol. Peroxidase (Multiple Substrates) (EC 1.11.1.21, 1.11.1.6, 1.11.1.7), encoded by (SA31_RS23560 or WP_000019105.1 or SA31_RS19965) or (WP_000244731.1 or SA31_RS23560).
- Secondary alcohol + Nicotinamide adenine dinucleotide <=> proton + Ketone + Nicotinamide adenine dinucleotide - reduced in the cytosol. Secondary_alcohol:NAD+ oxidoreductase, encoded by SA31_RS17630 or WP_000152567.1 or SA31_RS26470 or WP_000864936.1 or SA31_RS18545.

Subsystem: Miscellaneous